A KEGG organism pathway
Organism: Buttiauxella selenatireducens (Prokaryotes > Bacteria > Enterobacteria > Buttiauxella)
Projected from a reference pathway through KEGG orthologs, so not all of it need apply to this organism.
Only part of this genome's gene assignments is listed here.

[Reaction sequence 1]
1) ADP => dADP. dADP + Thioredoxin disulfide + H2O <=> Thioredoxin + ADP (R02017, EC 1.17.4.1). Catalysed by ribonucleoside-diphosphate reductase alpha chain: nrdE (RHD99_04685), nrdA (RHD99_17405); ribonucleoside-diphosphate reductase beta chain: nrdF (RHD99_04680), nrdB (RHD99_17410).
2) dADP <=> dATP. ATP + dADP <=> ADP + dATP (R01137, EC 2.7.4.6). Catalysed by nucleoside-diphosphate kinase: ndk (RHD99_05830).
3) New starting compound: GDP => dGDP. dGDP + Thioredoxin disulfide + H2O <=> GDP + Thioredoxin (R02019, EC 1.17.4.1). Catalysed by ribonucleoside-diphosphate reductase alpha chain: nrdE, nrdA; ribonucleoside-diphosphate reductase beta chain: nrdF, nrdB.
4) dGDP <=> dGTP. ATP + dGDP <=> ADP + dGTP (R01857, EC 2.7.4.6). Catalysed by nucleoside-diphosphate kinase: ndk.
5) New starting compound: CDP => dCDP. dCDP + Thioredoxin disulfide + H2O <=> Thioredoxin + CDP (R02024, EC 1.17.4.1). Catalysed by ribonucleoside-diphosphate reductase alpha chain: nrdE, nrdA; ribonucleoside-diphosphate reductase beta chain: nrdF, nrdB.
6) dCDP <=> dCTP. ATP + dCDP <=> ADP + dCTP (R02326, EC 2.7.4.6). Catalysed by nucleoside-diphosphate kinase: ndk.
7) New starting compound: UDP <=> dUDP. dUDP + Thioredoxin disulfide + H2O <=> Thioredoxin + UDP (R02018, EC 1.17.4.1). Catalysed by ribonucleoside-diphosphate reductase alpha chain: nrdE, nrdA; ribonucleoside-diphosphate reductase beta chain: nrdF, nrdB.
8) dUDP <=> dUTP. ATP + dUDP <=> ADP + dUTP (R02331, EC 2.7.4.6). Catalysed by nucleoside-diphosphate kinase: ndk.

[Reaction sequence 2]
1) UDP <=> dUDP. Reaction R02018 (nrdE, nrdA, nrdF, nrdB), as in step 7 of reaction sequence 1.
2) dUDP <=> dUTP. Reaction R02331 (ndk), as in step 8 of reaction sequence 1.
3) dUTP => dUMP. dUTP + H2O <=> dUMP + Diphosphate (R02100, EC 3.6.1.23). Catalysed by dUTP diphosphatase: dut (RHD99_23535).
4) dUMP => dTMP. dUMP + 5,10-Methylenetetrahydrofolate <=> Dihydrofolate + dTMP (R02101, EC 2.1.1.45). Catalysed by thymidylate synthase: thyA (RHD99_04130).
5) dTMP => dTDP. ATP + dTMP <=> ADP + dTDP (R02094, EC 2.7.4.9). Catalysed by dTMP kinase: tmk (RHD99_15275).
6) dTDP <=> dTTP. ATP + dTDP <=> ADP + dTTP (R02093, EC 2.7.4.6). Catalysed by nucleoside-diphosphate kinase: ndk.

[Reaction sequence 3]
1) IMP => Xanthosine 5'-phosphate. IMP + NAD+ + H2O <=> Xanthosine 5'-phosphate + NADH + H+ (R01130, EC 1.1.1.205). Catalysed by IMP dehydrogenase: guaB (RHD99_05880).
2) Xanthosine 5'-phosphate => GMP. ATP + Xanthosine 5'-phosphate + Ammonia <=> AMP + Diphosphate + GMP (R01230, EC 6.3.5.2). Catalysed by GMP synthase (glutamine-hydrolysing): guaA (RHD99_05885). Alternatively: ATP + Xanthosine 5'-phosphate + L-Glutamine + H2O <=> AMP + Diphosphate + GMP + L-Glutamate (R01231, EC 6.3.5.2). Catalysed by GMP synthase (glutamine-hydrolysing): guaA.
3) GMP <=> GDP. ATP + GMP <=> ADP + GDP (R00332, EC 2.7.4.8). Catalysed by guanylate kinase: gmk (RHD99_23570).
4) GDP <=> GTP. ATP + GDP <=> ADP + GTP (R00330, EC 2.7.4.6). Catalysed by nucleoside-diphosphate kinase: ndk.

[Reaction sequence 4]
1) UMP <=> UDP. ATP + UMP <=> ADP + UDP (R00158, EC 2.7.4.22). Catalysed by uridylate kinase: pyrH (RHD99_19720).
2) UDP <=> UTP. ATP + UDP <=> ADP + UTP (R00156, EC 2.7.4.6). Catalysed by nucleoside-diphosphate kinase: ndk.
3) UTP => CTP. ATP + UTP + Ammonia <=> ADP + Orthophosphate + CTP (R00571, EC 6.3.4.2). Catalysed by CTP synthase: pyrG (RHD99_04355). Alternatively: ATP + UTP + L-Glutamine + H2O <=> ADP + Orthophosphate + CTP + L-Glutamate (R00573, EC 6.3.4.2). Catalysed by CTP synthase: pyrG.
4) CTP <=> CDP. ATP + CDP <=> ADP + CTP (R00570, EC 2.7.4.6). Catalysed by nucleoside-diphosphate kinase: ndk.

[Reaction sequence 5]
1) IMP => N6-(1,2-Dicarboxyethyl)-AMP. GTP + IMP + L-Aspartate <=> GDP + Orthophosphate + N6-(1,2-Dicarboxyethyl)-AMP (R01135, EC 6.3.4.4). Catalysed by adenylosuccinate synthase: RHD99_21425.
2) N6-(1,2-Dicarboxyethyl)-AMP => AMP. N6-(1,2-Dicarboxyethyl)-AMP <=> Fumarate + AMP (R01083, EC 4.3.2.2). Catalysed by adenylosuccinate lyase: RHD99_00435.
3) AMP <=> ADP. ATP + AMP <=> 2 ADP (R00127, EC 2.7.4.3). Catalysed by adenylate kinase: adk (RHD99_18630).
4) ADP <=> ATP. ATP + NDP <=> ADP + Nucleoside triphosphate (R00331, EC 2.7.4.6). Catalysed by nucleoside-diphosphate kinase: ndk.

[Reaction sequence 6 (genes listed for only part of it)]
1) AMP => IMP. Reaction R00181.
2) IMP => Inosine. IMP + H2O <=> Inosine + Orthophosphate (R01126, EC 3.1.3.5, 3.1.3.-). Catalysed by 5'/3'-nucleotidase: surE (RHD99_04520), surE (RHD99_17105); 5'-nucleotidase / UDP-sugar diphosphatase: ushA (RHD99_18605); GMP/IMP 5'-nucleotidase: yrfG (RHD99_01525).
3) From the substrate of step 1: AMP => Adenosine. AMP + H2O <=> Adenosine + Orthophosphate (R00183, EC 3.1.3.5). Catalysed by 5'/3'-nucleotidase: surE; 5'-nucleotidase / UDP-sugar diphosphatase: ushA.
4) Adenosine => Inosine. Adenosine + H2O <=> Inosine + Ammonia (R01560, EC 3.5.4.4). Catalysed by adenosine deaminase: add (RHD99_12800); purine-nucleoside/S-methyl-5'-thioadenosine phosphorylase / adenosine deaminase: yfiH (RHD99_05200).
5) Inosine <=> Hypoxanthine. Inosine + Orthophosphate <=> Hypoxanthine + alpha-D-Ribose 1-phosphate (R01863, EC 2.4.2.1). Catalysed by purine-nucleoside phosphorylase: xapA (RHD99_16790); purine-nucleoside phosphorylase: deoD (RHD99_03045); purine-nucleoside/S-methyl-5'-thioadenosine phosphorylase / adenosine deaminase: yfiH; purine/pyrimidine-nucleoside phosphorylase: ppnP (RHD99_19200).
6) Hypoxanthine => Xanthine. Reaction R01768 or R01769.
7) Xanthine => Urate. Reaction R02103 or R02107.

[Reaction sequence 7 (genes listed for only part of it)]
1) GMP => Guanosine. GMP + H2O <=> Guanosine + Orthophosphate (R01227, EC 3.1.3.5, 3.1.3.-). Catalysed by 5'/3'-nucleotidase: surE; 5'-nucleotidase / UDP-sugar diphosphatase: ushA; GMP/IMP 5'-nucleotidase: yrfG.
2) Guanosine <=> Guanine. Guanosine + Orthophosphate <=> Guanine + alpha-D-Ribose 1-phosphate (R02147, EC 2.4.2.1). Catalysed by purine-nucleoside phosphorylase: xapA; purine-nucleoside phosphorylase: deoD; purine-nucleoside/S-methyl-5'-thioadenosine phosphorylase / adenosine deaminase: yfiH; purine/pyrimidine-nucleoside phosphorylase: ppnP.
3) Guanine => Xanthine. Guanine + H2O <=> Xanthine + Ammonia (R01676, EC 3.5.4.3). Catalysed by guanine deaminase: guaD (RHD99_10735).
4) Xanthine => Urate. Reaction R02103 or R02107.

[Further reactions]
AMP => Adenine. AMP + H2O <=> Adenine + D-Ribose 5-phosphate (R00182, EC 3.2.2.4). Catalysed by pyrimidine/purine-5'-nucleotide nucleosidase: ppnN (RHD99_04270).
Adenine <=> AMP. AMP + Diphosphate <=> Adenine + 5-Phospho-alpha-D-ribose 1-diphosphate (R00190, EC 2.4.2.7). Catalysed by adenine phosphoribosyltransferase: apt (RHD99_18670).
Hypoxanthine => IMP. IMP + Diphosphate <=> Hypoxanthine + 5-Phospho-alpha-D-ribose 1-diphosphate (R01132, EC 2.4.2.8). Catalysed by hypoxanthine phosphoribosyltransferase: hpt (RHD99_19900).
dGTP => Deoxyguanosine. dGTP + H2O <=> Deoxyguanosine + Triphosphate (R01856, EC 3.1.5.1). Catalysed by dGTPase: dgt (RHD99_19765).
dGMP => Deoxyguanosine. dGMP + H2O <=> Deoxyguanosine + Orthophosphate (R01968, EC 3.1.3.5, 3.1.3.89). Catalysed by 5'/3'-nucleotidase: surE; 5'-deoxynucleotidase: yfbR (RHD99_06880); 5'-nucleotidase / UDP-sugar diphosphatase: ushA.
Deoxyguanosine <=> Guanine. Deoxyguanosine + Orthophosphate <=> Guanine + 2-Deoxy-D-ribose 1-phosphate (R01969, EC 2.4.2.1). Catalysed by purine-nucleoside phosphorylase: xapA; purine-nucleoside phosphorylase: deoD.
Guanine => GMP. GMP + Diphosphate <=> Guanine + 5-Phospho-alpha-D-ribose 1-diphosphate (R01229, EC 2.4.2.22, 2.4.2.8). Catalysed by hypoxanthine phosphoribosyltransferase: hpt; xanthine phosphoribosyltransferase: gpt (RHD99_19355).
dGMP <=> dGDP. ATP + dGMP <=> ADP + dGDP (R02090, EC 2.7.4.8). Catalysed by guanylate kinase: gmk.
CMP => Cytosine. CMP + H2O <=> Cytosine + D-Ribose 5-phosphate (R00510, EC 3.2.2.10). Catalysed by pyrimidine/purine-5'-nucleotide nucleosidase: ppnN.
Cytosine => Uracil. Cytosine + H2O <=> Uracil + Ammonia (R00974, EC 3.5.4.1). Catalysed by cytosine/creatinine deaminase: RHD99_01670.
Uracil => UMP. UMP + Diphosphate <=> Uracil + 5-Phospho-alpha-D-ribose 1-diphosphate (R00966, EC 2.4.2.9). Catalysed by uracil phosphoribosyltransferase: upp (RHD99_05950).
UMP => Uridine. UMP + H2O <=> Uridine + Orthophosphate (R00963, EC 3.1.3.5, 3.1.3.-). Catalysed by 5'/3'-nucleotidase: surE; pyrimidine 5'-nucleotidase: yjjG (RHD99_02995); 5'-nucleotidase / UDP-sugar diphosphatase: ushA.
Uridine => UMP. ATP + Uridine <=> ADP + UMP (R00964, EC 2.7.1.48). Catalysed by uridine kinase: udk (RHD99_07930).
UMP => Uracil. UMP + H2O <=> Uracil + D-Ribose 5-phosphate (R12955, EC 3.2.2.10). Catalysed by pyrimidine/purine-5'-nucleotide nucleosidase: ppnN.
Uridine => UMP. GTP + Uridine <=> GDP + UMP (R00968, EC 2.7.1.48). Catalysed by uridine kinase: udk.
Uridine => Uracil. Uridine + H2O <=> Uracil + D-Ribose (R01080, EC 3.2.2.3, 3.2.2.8). Catalysed by non-specific riboncleoside hydrolase: rihC (RHD99_03265).
Uridine <=> Uracil. Uridine + Orthophosphate <=> Uracil + alpha-D-Ribose 1-phosphate (R01876, EC 2.4.2.2, 2.4.2.3). Catalysed by uridine phosphorylase: udp (RHD99_22750); purine/pyrimidine-nucleoside phosphorylase: ppnP.
CMP => Cytidine. CMP + H2O <=> Cytidine + Orthophosphate (R00511, EC 3.1.3.5, 3.1.3.-). Catalysed by 5'/3'-nucleotidase: surE; pyrimidine 5'-nucleotidase: yjjG; 5'-nucleotidase / UDP-sugar diphosphatase: ushA.
Cytidine => CMP. ATP + Cytidine <=> ADP + CMP (R00513, EC 2.7.1.48). Catalysed by uridine kinase: udk.
CMP <=> CDP. ATP + CMP <=> ADP + CDP (R00512, EC 2.7.4.25). Catalysed by CMP/dCMP kinase: cmk (RHD99_16500).
Cytidine => CMP. GTP + Cytidine <=> GDP + CMP (R00517, EC 2.7.1.48). Catalysed by uridine kinase: udk.
Cytidine => Uridine. Cytidine + H2O <=> Uridine + Ammonia (R01878, EC 3.5.4.5). Catalysed by cytidine deaminase: cdd (RHD99_07510).
Cytidine => Cytosine. Cytidine + H2O <=> Cytosine + D-Ribose (R02137, EC 3.2.2.8). Catalysed by non-specific riboncleoside hydrolase: rihC.
Cytidine <=> Cytosine. Cytidine + Orthophosphate <=> Cytosine + alpha-D-Ribose 1-phosphate (R02296, EC 2.4.2.2). Catalysed by purine/pyrimidine-nucleoside phosphorylase: ppnP.
dUMP => dUDP. ATP + dUMP <=> ADP + dUDP (R02098, EC 2.7.4.9). Catalysed by dTMP kinase: tmk.
dUMP => Deoxyuridine. dUMP + H2O <=> Deoxyuridine + Orthophosphate (R02102, EC 3.1.3.5, 3.1.3.89, 3.1.3.-). Catalysed by 5'/3'-nucleotidase: surE; 5'-deoxynucleotidase: yfbR; pyrimidine 5'-nucleotidase: yjjG; 5'-nucleotidase / UDP-sugar diphosphatase: ushA.
Deoxyuridine => dUMP. ATP + Deoxyuridine <=> ADP + dUMP (R02099, EC 2.7.1.21). Catalysed by thymidine kinase: tdk (RHD99_13025).
dCMP => Deoxycytidine. dCMP + H2O <=> Deoxycytidine + Orthophosphate (R01664, EC 3.1.3.5, 3.1.3.89, 3.1.3.-). Catalysed by 5'/3'-nucleotidase: surE; 5'-deoxynucleotidase: yfbR; pyrimidine 5'-nucleotidase: yjjG; 5'-nucleotidase / UDP-sugar diphosphatase: ushA.
dCMP <=> dCDP. ATP + dCMP <=> ADP + dCDP (R01665, EC 2.7.4.25). Catalysed by CMP/dCMP kinase: cmk.
Deoxycytidine => Deoxyuridine. Deoxycytidine + H2O <=> Deoxyuridine + Ammonia (R02485, EC 3.5.4.5). Catalysed by cytidine deaminase: cdd.
dCTP => dUTP. dCTP + H2O <=> dUTP + Ammonia (R02325, EC 3.5.4.13). Catalysed by dCTP deaminase: dcd (RHD99_07935).
dTMP => Thymidine. dTMP + H2O <=> Thymidine + Orthophosphate (R01569, EC 3.1.3.5, 3.1.3.89, 3.1.3.-). Catalysed by 5'/3'-nucleotidase: surE; 5'-deoxynucleotidase: yfbR; pyrimidine 5'-nucleotidase: yjjG; 5'-nucleotidase / UDP-sugar diphosphatase: ushA.
Thymidine => dTMP. ATP + Thymidine <=> ADP + dTMP (R01567, EC 2.7.1.21). Catalysed by thymidine kinase: tdk.
dTMP => Thymine. dTMP + H2O <=> Thymine + 2-Deoxy-D-ribose 1-phosphate (R12956, EC 3.2.2.10). Catalysed by pyrimidine/purine-5'-nucleotide nucleosidase: ppnN.
Thymidine <=> Thymine. Thymidine + Orthophosphate <=> Thymine + 2-Deoxy-D-ribose 1-phosphate (R01570, EC 2.4.2.2, 2.4.2.4). Catalysed by thymidine phosphorylase: deoA (RHD99_03035); purine/pyrimidine-nucleoside phosphorylase: ppnP.
dTTP => dTMP. dTTP + H2O <=> dTMP + Diphosphate (R11323, EC 3.6.1.9). Catalysed by nucleoside triphosphate diphosphatase: mazG (RHD99_04350).
Adenosine <=> Adenine. Adenosine + Orthophosphate <=> Adenine + alpha-D-Ribose 1-phosphate (R01561, EC 2.4.2.1). Catalysed by purine-nucleoside phosphorylase: xapA; purine-nucleoside phosphorylase: deoD; purine-nucleoside/S-methyl-5'-thioadenosine phosphorylase / adenosine deaminase: yfiH; purine/pyrimidine-nucleoside phosphorylase: ppnP.
Xanthine => Xanthosine 5'-phosphate. Xanthosine 5'-phosphate + Diphosphate <=> Xanthine + 5-Phospho-alpha-D-ribose 1-diphosphate (R02142, EC 2.4.2.22, 2.4.2.8). Catalysed by hypoxanthine phosphoribosyltransferase: hpt; xanthine phosphoribosyltransferase: gpt.
Xanthosine 5'-phosphate => Xanthosine. Xanthosine 5'-phosphate + H2O <=> Xanthosine + Orthophosphate (R02719, EC 3.1.3.5). Catalysed by 5'/3'-nucleotidase: surE; 5'-nucleotidase / UDP-sugar diphosphatase: ushA.
Xanthosine <=> Xanthine. Xanthosine + Orthophosphate <=> Xanthine + alpha-D-Ribose 1-phosphate (R02297, EC 2.4.2.1). Catalysed by purine-nucleoside phosphorylase: xapA; purine-nucleoside phosphorylase: deoD; purine/pyrimidine-nucleoside phosphorylase: ppnP.
ATP => AMP. ATP + H2O <=> AMP + Diphosphate (R00087, EC 3.6.1.9). Catalysed by nucleoside triphosphate diphosphatase: mazG.
ATP => dATP. ATP + Formate <=> dATP + CO2 + H2O (R11634, EC 1.1.98.6). Catalysed by ribonucleoside-triphosphate reductase (formate): nrdD (RHD99_02615).
GTP => GMP. GTP + H2O <=> GMP + Diphosphate (R00426, EC 3.6.1.9). Catalysed by nucleoside triphosphate diphosphatase: mazG.
GTP => dGTP. GTP + Formate <=> dGTP + CO2 + H2O (R11633, EC 1.1.98.6). Catalysed by ribonucleoside-triphosphate reductase (formate): nrdD.
UTP => UMP. UTP + H2O <=> UMP + Diphosphate (R00662, EC 3.6.1.9). Catalysed by nucleoside triphosphate diphosphatase: mazG.
UTP => dUTP. UTP + Formate <=> dUTP + CO2 + H2O (R11635, EC 1.1.98.6). Catalysed by ribonucleoside-triphosphate reductase (formate): nrdD.
CTP => CMP. CTP + H2O <=> CMP + Diphosphate (R00515, EC 3.6.1.9). Catalysed by nucleoside triphosphate diphosphatase: mazG.
CTP => dCTP. CTP + Formate <=> dCTP + CO2 + H2O (R11636, EC 1.1.98.6). Catalysed by ribonucleoside-triphosphate reductase (formate): nrdD.
dIDP <=> dITP. ATP + dIDP <=> ADP + dITP (R03530, EC 2.7.4.6). Catalysed by nucleoside-diphosphate kinase: ndk.
2'-Deoxyinosine 5'-phosphate => Deoxyinosine. 2'-Deoxyinosine 5'-phosphate + H2O <=> Deoxyinosine + Orthophosphate (R12958, EC 3.1.3.5, 3.1.3.89). Catalysed by 5'/3'-nucleotidase: surE; 5'-deoxynucleotidase: yfbR; 5'-nucleotidase / UDP-sugar diphosphatase: ushA.
Deoxyinosine <=> Hypoxanthine. Deoxyinosine + Orthophosphate <=> Hypoxanthine + 2-Deoxy-D-ribose 1-phosphate (R02748, EC 2.4.2.1). Catalysed by purine-nucleoside phosphorylase: xapA; purine-nucleoside phosphorylase: deoD.
XTP => XDP. XTP + H2O <=> XDP + Orthophosphate (R12589, EC 3.6.1.73). Catalysed by inosine/xanthosine triphosphatase: yjjX (RHD99_03090).
ITP => IDP. ITP + H2O <=> IDP + Orthophosphate (R00719, EC 3.6.1.73). Catalysed by inosine/xanthosine triphosphatase: yjjX.
IDP <=> ITP. ATP + IDP <=> ADP + ITP (R00722, EC 2.7.4.6). Catalysed by nucleoside-diphosphate kinase: ndk.
dAMP <=> dADP. ATP + dAMP <=> ADP + dADP (R01547, EC 2.7.4.3). Catalysed by adenylate kinase: adk.
dAMP => Deoxyadenosine. dAMP + H2O <=> Deoxyadenosine + Orthophosphate (R02088, EC 3.1.3.5, 3.1.3.89). Catalysed by 5'/3'-nucleotidase: surE; 5'-deoxynucleotidase: yfbR; 5'-nucleotidase / UDP-sugar diphosphatase: ushA.
Deoxyadenosine => Deoxyinosine. Deoxyadenosine + H2O <=> Deoxyinosine + Ammonia (R02556, EC 3.5.4.4). Catalysed by adenosine deaminase: add.
Deoxyadenosine <=> Adenine. Deoxyadenosine + Orthophosphate <=> Adenine + 2-Deoxy-D-ribose 1-phosphate (R02557, EC 2.4.2.1). Catalysed by purine-nucleoside phosphorylase: xapA; purine-nucleoside phosphorylase: deoD.

The pathway described above: Nucleotide metabolism - Buttiauxella selenatireducens
KEGG pathway bsel01232
Class: Pathway map

[Modules complete in this genome]
Adenine ribonucleotide biosynthesis, IMP => ADP,ATP (M00049)
Guanine ribonucleotide biosynthesis, IMP => GDP,GTP (M00050)
Pyrimidine ribonucleotide biosynthesis, UMP => UDP/UTP,CDP/CTP (M00052)
Deoxyribonucleotide biosynthesis, ADP/GDP/CDP/UDP => dATP/dGTP/dCTP/dUTP (M00053)
Pyrimidine deoxyribonucleotide biosynthesis, UDP => dTTP (M00938)
